Pathway: Nucleotide metabolism - Hyphobacterium sp. CCMP332
KEGG pathway hyt01232
Organism: Hyphobacterium sp. CCMP332 (Prokaryotes > Bacteria > Alphaproteobacteria > Hyphobacterium)
The steps and any description are KEGG's general ones. This genome's genes are matched to them by orthology.
Class: Pathway map

Deoxyribonucleotide biosynthesis, ADP/GDP/CDP/UDP => dATP/dGTP/dCTP/dUTP (module M00053, complete in this genome):
(1) ADP => dADP. dADP + Thioredoxin disulfide + H2O <=> Thioredoxin + ADP (R02017, EC 1.17.4.1). Catalysed by ribonucleoside-diphosphate reductase alpha chain: HXX25_03985, HXX25_09175; ribonucleoside-diphosphate reductase beta chain: HXX25_09165.
(2) dADP <=> dATP. ATP + dADP <=> ADP + dATP (R01137, EC 2.7.4.6). Catalysed by nucleoside-diphosphate kinase: ndk (HXX25_03890).
(3) New starting compound: GDP => dGDP. dGDP + Thioredoxin disulfide + H2O <=> GDP + Thioredoxin (R02019, EC 1.17.4.1). Catalysed by ribonucleoside-diphosphate reductase alpha chain: HXX25_03985, HXX25_09175; ribonucleoside-diphosphate reductase beta chain: HXX25_09165.
(4) dGDP <=> dGTP. ATP + dGDP <=> ADP + dGTP (R01857, EC 2.7.4.6). Catalysed by nucleoside-diphosphate kinase: ndk.
(5) New starting compound: CDP => dCDP. dCDP + Thioredoxin disulfide + H2O <=> Thioredoxin + CDP (R02024, EC 1.17.4.1). Catalysed by ribonucleoside-diphosphate reductase alpha chain: HXX25_03985, HXX25_09175; ribonucleoside-diphosphate reductase beta chain: HXX25_09165.
(6) dCDP <=> dCTP. ATP + dCDP <=> ADP + dCTP (R02326, EC 2.7.4.6). Catalysed by nucleoside-diphosphate kinase: ndk.
(7) New starting compound: UDP <=> dUDP. dUDP + Thioredoxin disulfide + H2O <=> Thioredoxin + UDP (R02018, EC 1.17.4.1). Catalysed by ribonucleoside-diphosphate reductase alpha chain: HXX25_03985, HXX25_09175; ribonucleoside-diphosphate reductase beta chain: HXX25_09165.
(8) dUDP <=> dUTP. ATP + dUDP <=> ADP + dUTP (R02331, EC 2.7.4.6). Catalysed by nucleoside-diphosphate kinase: ndk.

Pyrimidine deoxyribonucleotide biosynthesis, UDP => dTTP (module M00938, complete in this genome):
(1) UDP <=> dUDP. Reaction R02018 (HXX25_03985, HXX25_09175, HXX25_09165), as in step 7 of module M00053.
(2) dUDP <=> dUTP. Reaction R02331 (ndk), as in step 8 of module M00053.
(3) dUTP => dUMP. dUTP + H2O <=> dUMP + Diphosphate (R02100, EC 3.6.1.23). Catalysed by dUTP diphosphatase: dut (HXX25_11090).
(4) dUMP => dTMP. dUMP + 5,10-Methylenetetrahydrofolate <=> Dihydrofolate + dTMP (R02101, EC 2.1.1.45). Catalysed by thymidylate synthase: HXX25_02410.
(5) dTMP => dTDP. ATP + dTMP <=> ADP + dTDP (R02094, EC 2.7.4.9). Catalysed by dTMP kinase: HXX25_04790.
(6) dTDP <=> dTTP. ATP + dTDP <=> ADP + dTTP (R02093, EC 2.7.4.6). Catalysed by nucleoside-diphosphate kinase: ndk.

Guanine ribonucleotide biosynthesis, IMP => GDP,GTP (module M00050, complete in this genome):
(1) IMP => Xanthosine 5'-phosphate. IMP + NAD+ + H2O <=> Xanthosine 5'-phosphate + NADH + H+ (R01130, EC 1.1.1.205). Catalysed by IMP dehydrogenase: guaB (HXX25_03605).
(2) Xanthosine 5'-phosphate => GMP. ATP + Xanthosine 5'-phosphate + Ammonia <=> AMP + Diphosphate + GMP (R01230, EC 6.3.5.2). Catalysed by GMP synthase (glutamine-hydrolysing): guaA (HXX25_03620). Alternatively: ATP + Xanthosine 5'-phosphate + L-Glutamine + H2O <=> AMP + Diphosphate + GMP + L-Glutamate (R01231, EC 6.3.5.2). Catalysed by GMP synthase (glutamine-hydrolysing): guaA.
(3) GMP <=> GDP. ATP + GMP <=> ADP + GDP (R00332, EC 2.7.4.8). Catalysed by guanylate kinase: gmk (HXX25_03815).
(4) GDP <=> GTP. ATP + GDP <=> ADP + GTP (R00330, EC 2.7.4.6). Catalysed by nucleoside-diphosphate kinase: ndk.

Adenine ribonucleotide biosynthesis, IMP => ADP,ATP (module M00049, complete in this genome):
(1) IMP => N6-(1,2-Dicarboxyethyl)-AMP. GTP + IMP + L-Aspartate <=> GDP + Orthophosphate + N6-(1,2-Dicarboxyethyl)-AMP (R01135, EC 6.3.4.4). Catalysed by adenylosuccinate synthase: HXX25_00555.
(2) N6-(1,2-Dicarboxyethyl)-AMP => AMP. N6-(1,2-Dicarboxyethyl)-AMP <=> Fumarate + AMP (R01083, EC 4.3.2.2). Catalysed by adenylosuccinate lyase: HXX25_03105.
(3) AMP <=> ADP. ATP + AMP <=> 2 ADP (R00127, EC 2.7.4.3). Catalysed by adenylate kinase: HXX25_06170.
(4) ADP <=> ATP. ATP + NDP <=> ADP + Nucleoside triphosphate (R00331, EC 2.7.4.6). Catalysed by nucleoside-diphosphate kinase: ndk.

Adenine ribonucleotide degradation, AMP => Urate (module M00958, partly present):
(1) AMP => IMP. Reaction R00181. No gene is listed for this step.
(2) IMP => Inosine. IMP + H2O <=> Inosine + Orthophosphate (R01126, EC 3.1.3.5). Catalysed by 5'/3'-nucleotidase: surE (HXX25_06960).
(3) From the substrate of step 1: AMP => Adenosine. AMP + H2O <=> Adenosine + Orthophosphate (R00183, EC 3.1.3.5). Catalysed by 5'/3'-nucleotidase: surE.
(4) Adenosine => Inosine. Adenosine + H2O <=> Inosine + Ammonia (R01560, EC 3.5.4.4). Catalysed by purine-nucleoside/S-methyl-5'-thioadenosine phosphorylase / adenosine deaminase: pgeF (HXX25_00915).
(5) Inosine <=> Hypoxanthine. Inosine + Orthophosphate <=> Hypoxanthine + alpha-D-Ribose 1-phosphate (R01863, EC 2.4.2.1). Catalysed by purine-nucleoside/S-methyl-5'-thioadenosine phosphorylase / adenosine deaminase: pgeF.
(6) Hypoxanthine => Xanthine. Reaction R01768 or R01769. No gene is listed for this step.
(7) Xanthine => Urate. Reaction R02103 or R02107. No gene is listed for this step.

Pyrimidine ribonucleotide biosynthesis, UMP => UDP/UTP,CDP/CTP (module M00052, partly present):
(1) UMP <=> UDP. ATP + UMP <=> ADP + UDP (R00158, EC 2.7.4.22). Catalysed by uridylate kinase: HXX25_04465.
(2) UDP <=> UTP. ATP + UDP <=> ADP + UTP (R00156, EC 2.7.4.6). Catalysed by nucleoside-diphosphate kinase: ndk.
(3) UTP => CTP. Reaction R00571 or R00573. No gene is listed for this step.
(4) CTP <=> CDP. ATP + CDP <=> ADP + CTP (R00570, EC 2.7.4.6). Catalysed by nucleoside-diphosphate kinase: ndk.

Guanine ribonucleotide degradation, GMP => Urate (module M00959, partly present):
(1) GMP => Guanosine. GMP + H2O <=> Guanosine + Orthophosphate (R01227, EC 3.1.3.5). Catalysed by 5'/3'-nucleotidase: surE.
(2) Guanosine <=> Guanine. Guanosine + Orthophosphate <=> Guanine + alpha-D-Ribose 1-phosphate (R02147, EC 2.4.2.1). Catalysed by purine-nucleoside/S-methyl-5'-thioadenosine phosphorylase / adenosine deaminase: pgeF.
(3) Guanine => Xanthine. Reaction R01676. No gene is listed for this step.
(4) Xanthine => Urate. Reaction R02103 or R02107. No gene is listed for this step.

Further reactions:
* AMP => Adenine. AMP + H2O <=> Adenine + D-Ribose 5-phosphate (R00182, EC 3.2.2.4). Catalysed by AMP nucleosidase: HXX25_09160.
* Adenine <=> AMP. AMP + Diphosphate <=> Adenine + 5-Phospho-alpha-D-ribose 1-diphosphate (R00190, EC 2.4.2.7). Catalysed by adenine phosphoribosyltransferase: HXX25_01665.
* dGTP => Deoxyguanosine. dGTP + H2O <=> Deoxyguanosine + Triphosphate (R01856, EC 3.1.5.1). Catalysed by dGTPase: HXX25_07005.
* dGMP => Deoxyguanosine. dGMP + H2O <=> Deoxyguanosine + Orthophosphate (R01968, EC 3.1.3.5, 3.1.3.89). Catalysed by 5'/3'-nucleotidase: surE; 5'-nucleotidase: HXX25_07810.
* dGMP <=> dGDP. ATP + dGMP <=> ADP + dGDP (R02090, EC 2.7.4.8). Catalysed by guanylate kinase: gmk.
* UMP => Uridine. UMP + H2O <=> Uridine + Orthophosphate (R00963, EC 3.1.3.5). Catalysed by 5'/3'-nucleotidase: surE.
* Uridine => UMP. ATP + Uridine <=> ADP + UMP (R00964, EC 2.7.1.48). Catalysed by uridine kinase: udk (HXX25_11870).
* Uridine => UMP. GTP + Uridine <=> GDP + UMP (R00968, EC 2.7.1.48). Catalysed by uridine kinase: udk.
* CMP => Cytidine. CMP + H2O <=> Cytidine + Orthophosphate (R00511, EC 3.1.3.5). Catalysed by 5'/3'-nucleotidase: surE.
* Cytidine => CMP. ATP + Cytidine <=> ADP + CMP (R00513, EC 2.7.1.48). Catalysed by uridine kinase: udk.
* CMP <=> CDP. ATP + CMP <=> ADP + CDP (R00512, EC 2.7.4.25). Catalysed by CMP/dCMP kinase: HXX25_12590.
* Cytidine => CMP. GTP + Cytidine <=> GDP + CMP (R00517, EC 2.7.1.48). Catalysed by uridine kinase: udk.
* dUMP => dUDP. ATP + dUMP <=> ADP + dUDP (R02098, EC 2.7.4.9). Catalysed by dTMP kinase: HXX25_04790.
* dUMP => Deoxyuridine. dUMP + H2O <=> Deoxyuridine + Orthophosphate (R02102, EC 3.1.3.5, 3.1.3.89). Catalysed by 5'/3'-nucleotidase: surE; 5'-nucleotidase: HXX25_07810.
* Deoxyuridine => dUMP. ATP + Deoxyuridine <=> ADP + dUMP (R02099, EC 2.7.1.21). Catalysed by thymidine kinase: HXX25_10095.
* dCMP => Deoxycytidine. dCMP + H2O <=> Deoxycytidine + Orthophosphate (R01664, EC 3.1.3.5, 3.1.3.89). Catalysed by 5'/3'-nucleotidase: surE; 5'-nucleotidase: HXX25_07810.
* dCMP <=> dCDP. ATP + dCMP <=> ADP + dCDP (R01665, EC 2.7.4.25). Catalysed by CMP/dCMP kinase: HXX25_12590.
* dCTP => dUTP. dCTP + H2O <=> dUTP + Ammonia (R02325, EC 3.5.4.13). Catalysed by dCTP deaminase: HXX25_08860.
* dTMP => Thymidine. dTMP + H2O <=> Thymidine + Orthophosphate (R01569, EC 3.1.3.5, 3.1.3.89). Catalysed by 5'/3'-nucleotidase: surE; 5'-nucleotidase: HXX25_07810.
* Thymidine => dTMP. ATP + Thymidine <=> ADP + dTMP (R01567, EC 2.7.1.21). Catalysed by thymidine kinase: HXX25_10095.
* dTTP => dTMP. dTTP + H2O <=> dTMP + Diphosphate (R11323, EC 3.6.1.9, 3.6.1.-). Catalysed by nucleoside triphosphate diphosphatase: mazG (HXX25_04770); nucleoside triphosphate pyrophosphatase: maf (HXX25_03485), HXX25_11555.
* Adenosine <=> Adenine. Adenosine + Orthophosphate <=> Adenine + alpha-D-Ribose 1-phosphate (R01561, EC 2.4.2.1). Catalysed by purine-nucleoside/S-methyl-5'-thioadenosine phosphorylase / adenosine deaminase: pgeF.
* Xanthosine 5'-phosphate => Xanthosine. Xanthosine 5'-phosphate + H2O <=> Xanthosine + Orthophosphate (R02719, EC 3.1.3.5). Catalysed by 5'/3'-nucleotidase: surE.
* ATP => AMP. ATP + H2O <=> AMP + Diphosphate (R00087, EC 3.6.1.9). Catalysed by nucleoside triphosphate diphosphatase: mazG.
* GTP => GMP. GTP + H2O <=> GMP + Diphosphate (R00426, EC 3.6.1.9). Catalysed by nucleoside triphosphate diphosphatase: mazG.
* UTP => UMP. UTP + H2O <=> UMP + Diphosphate (R00662, EC 3.6.1.9, 3.6.1.-). Catalysed by nucleoside triphosphate diphosphatase: mazG; nucleoside triphosphate pyrophosphatase: maf, HXX25_11555.
* CTP => CMP. CTP + H2O <=> CMP + Diphosphate (R00515, EC 3.6.1.9, 3.6.1.-). Catalysed by nucleoside triphosphate diphosphatase: mazG; nucleoside triphosphate pyrophosphatase: maf, HXX25_11555.
* XTP => Xanthosine 5'-phosphate. XTP + H2O <=> Xanthosine 5'-phosphate + Diphosphate (R02720, EC 3.6.1.66). Catalysed by XTP/dITP diphosphohydrolase: rdgB (HXX25_11375).
* dIDP <=> dITP. ATP + dIDP <=> ADP + dITP (R03530, EC 2.7.4.6). Catalysed by nucleoside-diphosphate kinase: ndk.
* dITP => 2'-Deoxyinosine 5'-phosphate. dITP + H2O <=> 2'-Deoxyinosine 5'-phosphate + Diphosphate (R03531, EC 3.6.1.66). Catalysed by XTP/dITP diphosphohydrolase: rdgB.
* 2'-Deoxyinosine 5'-phosphate => Deoxyinosine. 2'-Deoxyinosine 5'-phosphate + H2O <=> Deoxyinosine + Orthophosphate (R12958, EC 3.1.3.5, 3.1.3.89). Catalysed by 5'/3'-nucleotidase: surE; 5'-nucleotidase: HXX25_07810.
* IDP <=> ITP. ATP + IDP <=> ADP + ITP (R00722, EC 2.7.4.6). Catalysed by nucleoside-diphosphate kinase: ndk.
* dAMP <=> dADP. ATP + dAMP <=> ADP + dADP (R01547, EC 2.7.4.3). Catalysed by adenylate kinase: HXX25_06170.
* dAMP => Deoxyadenosine. dAMP + H2O <=> Deoxyadenosine + Orthophosphate (R02088, EC 3.1.3.5, 3.1.3.89). Catalysed by 5'/3'-nucleotidase: surE; 5'-nucleotidase: HXX25_07810.

Modules complete in this genome:
* Adenine ribonucleotide biosynthesis, IMP => ADP,ATP (M00049)
* Guanine ribonucleotide biosynthesis, IMP => GDP,GTP (M00050)
* Deoxyribonucleotide biosynthesis, ADP/GDP/CDP/UDP => dATP/dGTP/dCTP/dUTP (M00053)
* Pyrimidine deoxyribonucleotide biosynthesis, UDP => dTTP (M00938)
